Sco-GEM (hongzhonglu/AlphaGEM): Reactions with no subsystem (part 3 of 3)
Organism: Streptomyces coelicolor A3(2)
325 reactions and 168 genes.

reaction | equation | compartment | EC | gene rule | PMID
Maltodextrin glucosidase (maltotetraose) | H2O + Maltotetraose → D-Glucose + Maltotriose | extracellular | - | aml [SCO7019] or amlB [SCO7020] | -
acyl-CoA dehydrogenase (Isobutiryl-CoA) | Flavin adenine dinucleotide oxidized + Isobutyryl-CoA ⇌ 2-Methylprop-2-enoyl-CoA + Flavin adenine dinucleotide reduced | cytoplasm | 1.3.99.12 | acdH [SCO2779] | -
hydroxylated dihydrokalafungin dimerization | 2 Hydroxylated dihydrokalafungin + Nicotinamide adenine dinucleotide → Actinorhodin + H+ + Nicotinamide adenine dinucleotide - reduced | cytoplasm | - | - | -
polyketide chain elongation 2 | Acetoacetyl-ACP (specific to actinorhodin PKS) + H+ + Malonyl-CoA → CO2 + Coenzyme A + 3,5-Dioxo-hexanoyl-[acp] | cytoplasm | - | actIORF1 [SCO5087] and actIORF2 [SCO5088] | -
polyketide chain elongation 3 | H+ + Malonyl-CoA + 3,5-Dioxo-hexanoyl-[acp] → CO2 + Coenzyme A + 3,5,7-Trioxo-octanoyl-[acp] | cytoplasm | - | actIORF1 [SCO5087] and actIORF2 [SCO5088] | -
polyketide chain elongation 4 | H+ + Malonyl-CoA + 3,5,7-Trioxo-octanoyl-[acp] → CO2 + Coenzyme A + 3,5,7,9-Tetraoxo-decanoyl-[acp] | cytoplasm | - | actIORF1 [SCO5087] and actIORF2 [SCO5088] | -
polyketide chain elongation 5 | H+ + Malonyl-CoA + 3,5,7,9-Tetraoxo-decanoyl-[acp] → CO2 + Coenzyme A + 3,5,7,9,11-Pentaoxo-dodecanoyl-[acp] | cytoplasm | - | actIORF1 [SCO5087] and actIORF2 [SCO5088] | -
polyketide chain elongation 6 | H+ + Malonyl-CoA + 3,5,7,9,11-Pentaoxo-dodecanoyl-[acp] → CO2 + Coenzyme A + 3,5,7,9,11,13-Hexaoxo-tetradecanoyl-[acp] | cytoplasm | - | actIORF1 [SCO5087] and actIORF2 [SCO5088] | -
polyketide chain elongation 7 | H+ + Malonyl-CoA + 3,5,7,9,11,13-Hexaoxo-tetradecanoyl-[acp] → CO2 + Coenzyme A + 3,5,7,9,11,13,15-Heptaoxo-hexadecanoyl-[acp] | cytoplasm | - | actIORF1 [SCO5087] and actIORF2 [SCO5088] | -
catalase | Ethanol + Hydrogen peroxide → Acetaldehyde + 2 H2O | cytoplasm | 1.11.1.6 | katA [SCO0379] or cpeB [SCO0560] or catB [SCO0666] or katA [SCO6204] or katA2 [SCO7590] | -
L-aspartate oxidase | L-Aspartate + Flavin adenine dinucleotide oxidized → Flavin adenine dinucleotide reduced + Iminoaspartate | cytoplasm | 1.4.3.16 | nadB [SCO3382] | -
carnitine monooxygenase (NADPH) | L-carnitine + Nicotinamide adenine dinucleotide phosphate - reduced + H+ + O2 → (3R)-3-Hydroxy-4-oxobutanoate + Nicotinamide adenine dinucleotide phosphate + H2O + trimethylamine | cytoplasm | - | SCO2222 | -
fatty-acyl-ACP hydrolase | H2O + Hexanoyl-ACP (n-C6:0ACP) → acyl carrier protein (specific to CDA) + H+ + Hexanoate (n-C6:0) | cytoplasm | 3.1.2.14 | - | -
fatty-acid-CoA ligase (hexanoate) | ATP + Coenzyme A + Hexanoate (n-C6:0) → AMP + Hexanoyl-CoA (n-C6:0CoA) + Diphosphate | cytoplasm | 6.2.1.3 | SCO6196 or SCO6195 or SCO2131 or SCO2444 or SCO2561 or SCO2720 or SCO3436 or SCO4006 or SCO5983 or SCO6552 or SCO6968 or SCO7244 or SCO4503 or SCO6790 | -
acyl-CoA dehydrogenase (hexanoyl-CoA) | Hexanoyl-CoA (n-C6:0CoA) + O2 ⇌ Hydrogen peroxide + trans-Hex-2-enoyl-CoA | cytoplasm | - | SCO3247 | -
hexenoyl-CoA monooxygenase | H+ + trans-Hex-2-enoyl-CoA + Nicotinamide adenine dinucleotide phosphate - reduced + O2 → trans-2,3-epoxyhexanoyl-CoA + H2O + Nicotinamide adenine dinucleotide phosphate | cytoplasm | - | SCO3245 | -
calcium-dependent antibiotics non-ribosomal peptide synthetase | L-4-Hydroxyphenylglycine + L-Asparagine + 3 L-Aspartate + 11 ATP + trans-2,3-epoxyhexanoyl-CoA + Glycine + L-3-methylglutamic acid + L-Serine + L-Threonine + 2 L-Tryptophan → 11 AMP + calcium-dependent antibiotics intermediate 1 + Coenzyme A + 11 H+ + 11 Diphosphate | cytoplasm | - | cdaPSI [SCO3230] and cdaPS2 [SCO3231] and cdaPS3 [SCO3232] | -
asparagine oxygenase (calcium-dependent antibiotics) | 2-Oxoglutarate + calcium-dependent antibiotics intermediate 1 + O2 → calcium-dependent antibiotics intermediate 2 + CO2 + Succinate | cytoplasm | - | asnO [SCO3236] | -
3-hydroxyasparagine phosphotransferase (calcium-dependent antibiotics) | ATP + calcium-dependent antibiotics intermediate 2 → ADP + calcium-dependent antibiotics 2b + H+ | cytoplasm | - | hasP [SCO3234] | -
ferricoelichelin reductase | Flavin adenine dinucleotide reduced + 2 Ferricoelichelin → 2 Coelichelin (unloaded) + Flavin adenine dinucleotide oxidized + 2 Fe2+ + 2 H+ | cytoplasm | - | - | -
Misc pseudoreaction | 0.0050002 10-Formyltetrahydrofolate + 0.022621 1,5-Diaminopentane + 0.0136928 Demethylmenaquinol + 2.57952e-05 [2Fe-2S] iron-sulfur cluster + 0.000166032 [4Fe-4S] iron-sulfur cluster + 0.00514177 5-Methyltetrahydrofolate + 7.58175e-06 Adenosylcobalamin + 0.00590067 S-Adenosyl-L-methionine + 1.64863e-05 Biotin + 0.00574634 Calcium + 0.00574634 Chloride + 0.00308669 Coenzyme A + 2.78498e-05 Co2+ + 0.000782115 Cu2+ + 0.000157606 Flavin adenine dinucleotide oxidized + 0.00741269 Fe2+ + 0.00861951 Fe3+ + 9.28391e-05 Heme A + 0.215476 potassium + 4.2281e-05 Protein N6-(lipoyl)lysine + 0.00957685 magnesium + 0.00517542 5,10-Methylenetetrahydrofolate + 0.000763548 Mn2+ + 8.12286e-06 Molybdate + 2.91591e-05 molybdopterin guanine dinucleotide + 0.0136928 Menaquinol 9 + 0.00485631 mycothiol (reduced) + 0.00355781 Nicotinamide adenine dinucleotide + 0.00355317 Nicotinamide adenine dinucleotide - reduced + 0.00318416 Nicotinamide adenine dinucleotide phosphate + 0.00317952 Nicotinamide adenine dinucleotide phosphate - reduced + 0.000356245 nickel + 3.42216e-05 Protoheme + 0.000163618 Inorganic triphosphate + 0.0261405 Putrescine + 0.000177924 Pyridoxal 5'-phosphate + 0.00626272 Riboflavin + 0.00259467 Siroheme + 0.00478784 Sulfate + 0.0158964 Spermidine + 0.0114207 Spermine + 0.00531583 5,6,7,8-Tetrahydrofolate + 2.25555e-05 Thiamine diphosphate + 0.00255058 Undecaprenyl diphosphate + 0.000375972 Zinc + 1.02074e-06 Pyruvate + 2.10268e-05 FMN + 1.37083e-05 Reduced FMN → misc pseudometabolite | cytoplasm | - | - | -
ferricoelichelin reductase | 2 Ferricoelichelin + Reduced FMN → 2 Coelichelin (unloaded) + 2 Fe2+ + FMN + 2 H+ | cytoplasm | - | - | -
ferricoelichelin reductase | 2 Ferricoelichelin + Reduced riboflavin → 2 Coelichelin (unloaded) + 2 Fe2+ + 2 H+ + Riboflavin | cytoplasm | - | - | -
coelichelin Fe-loading reaction (spontaneaous) | Coelichelin (unloaded) + Fe3+ → Ferricoelichelin | extracellular | - | none (spontaneous) | -
Cuprous Oxidase (Cu+1) | 4 Cu+ + 4 H+ + O2 → 4 Cu2+ + 2 H2O | cytoplasm | - | SCO3439 and SCO3440 and SCO6712 | -
2-deoxy-D-gluconate 3-dehydrogenase | 2-Deoxy-D-gluconate + Nicotinamide adenine dinucleotide → 2-Dehydro-3-deoxy-D-gluconate + H+ + Nicotinamide adenine dinucleotide - reduced | cytoplasm | 1.1.1.125 | SCO3476 | -
1,4-dihydroxynaphthoate isomerization (hypothetical reaction) | 1,4-Dihydroxy-6-naphthoate → 1,4-Dihydroxy-2-naphthoate | cytoplasm | - | - | -
1,4-dihydroxy-2-naphthoate nonaprenyltransferase | 1,4-Dihydroxy-2-naphthoate + H+ + all-trans-Nonaprenyl diphosphate → Demethylmenaquinol + CO2 + Diphosphate | cytoplasm | - | SCO4491 and ubiE [SCO4556] | -
dimethylaniline monooxygenase | N,N-dimethylaniline + Nicotinamide adenine dinucleotide phosphate - reduced + H+ + O2 → N,N-dimethylaniline-N-oxide + Nicotinamide adenine dinucleotide phosphate + H2O | cytoplasm | 1.14.13.8 | SCO0122 or SCO7468 | -
UDP-glucose 4-epimerase | dTDPglucose ⇌ dTDP-galactose + H+ | cytoplasm | 5.1.3.2 | galE [SCO2988] or galE [SCO3137] or SCO3326 or SCO3739 | -
Ectoine hydroxylase | L-ectoine + H+ + Nicotinamide adenine dinucleotide - reduced + O2 → 5-hydroxyectoine + H2O + Nicotinamide adenine dinucleotide | cytoplasm | - | ectD [SCO1867] | -
(+)-epi-isozizaene,NADPH:oxygen oxidoreductase (5-hydroxylating) | 2 Nicotinamide adenine dinucleotide phosphate - reduced + 2 H+ + 2 O2 + (+)-epi-Isozizaene → 2 Nicotinamide adenine dinucleotide phosphate + 3 H2O + Albaflavenone | cytoplasm | 1.14.13.106 | SCO5223 | -
fatty-acid-CoA ligase (decanoate) | ATP + Coenzyme A + Decanoate (n-C10:0) → AMP + Decanoyl-CoA (n-C10:0CoA) + Diphosphate | cytoplasm | 6.2.1.3 | SCO6196 or SCO6195 or SCO2131 or SCO2444 or SCO2561 or SCO2720 or SCO3436 or SCO4006 or SCO5983 or SCO6552 or SCO6968 or SCO7244 or SCO4503 or SCO6790 | -
fatty-acid-CoA ligase (dodecanoate) | ATP + Coenzyme A + Dodecanoate (n-C12:0) → AMP + Dodecanoyl-CoA (n-C12:0CoA) + Diphosphate | cytoplasm | 6.2.1.3 | SCO6196 or SCO6195 or SCO2131 or SCO2444 or SCO2561 or SCO2720 or SCO3436 or SCO4006 or SCO5983 or SCO6552 or SCO6968 or SCO7244 or SCO4503 or SCO6790 | -
ferrioxamine B reductase | Flavin adenine dinucleotide reduced + 2 Ferrioxamine B → Flavin adenine dinucleotide oxidized + 2 Fe2+ + 2 Ferrioxamine B (unloaded) + 2 H+ | cytoplasm | - | - | -
ferrioxamine B reductase | 2 Ferrioxamine B + Reduced FMN → 2 Fe2+ + 2 Ferrioxamine B (unloaded) + FMN + 2 H+ | cytoplasm | - | - | -
ferrioxamine B reductase | 2 Ferrioxamine B + Reduced riboflavin → 2 Fe2+ + 2 Ferrioxamine B (unloaded) + 2 H+ + Riboflavin | cytoplasm | - | - | -
desferrioxamine B Fe-loading reaction (spontaneaous) | Fe3+ + Ferrioxamine B (unloaded) → Ferrioxamine B | extracellular | - | none (spontaneous) | -
ferrioxamine E reductase | Flavin adenine dinucleotide reduced + 2 Ferrioxamine E → Flavin adenine dinucleotide oxidized + 2 Fe2+ + 2 Ferrioxamine E (unloaded) + 2 H+ | cytoplasm | - | - | -
ferrioxamine E reductase | 2 Ferrioxamine E + Reduced FMN → 2 Fe2+ + 2 Ferrioxamine E (unloaded) + FMN + 2 H+ | cytoplasm | - | - | -
ferrioxamine E reductase | 2 Ferrioxamine E + Reduced riboflavin → 2 Fe2+ + 2 Ferrioxamine E (unloaded) + 2 H+ + Riboflavin | cytoplasm | - | - | -
desferrioxamine E Fe-loading reaction (spontaneaous) | Fe3+ + Ferrioxamine E (unloaded) → Ferrioxamine E | extracellular | - | none (spontaneous) | -
Glutamate-1-semialdehyde 2,1-aminomutase | L-Glutamate 5-semialdehyde → 5-Amino-4-oxopentanoate | cytoplasm | 5.4.3.8 | SCO0401 or hemL [SCO4469] | -
guanylate kinase (GMP:dATP, irreversible) | dATP + GMP → dADP + GDP | cytoplasm | 2.7.4.8 | gmk [SCO1479] | -
Glycerophosphodiester phosphodiesterase (Glycerophosphoserine) | Glycerophosphoserine + H2O → Glycerol 3-phosphate + H+ + L-Serine | extracellular | 3.1.4.46 | SCO1565 or SCO1968 or SCO7550 | -
Glycerophosphodiester phosphodiesterase (Glycerophosphoglycerol) | Glycerophosphoglycerol + H2O → Glycerol 3-phosphate + Glycerol + H+ | extracellular | 3.1.4.46 | SCO1565 or SCO1968 or SCO7550 | -
Glycerophosphodiester phosphodiesterase (Glycerophosphoinositol) | sn-Glycero-3-phospho-1-inositol + H2O → Glycerol 3-phosphate + H+ + myo-Inositol | extracellular | 3.1.4.44 | SCO1565 or SCO1968 or SCO7550 | -
GTP cyclohydrolase III (2a5farapp) | GTP + 2 H2O → 2-Amino-5-formylamino-6-(5-phospho-D-ribosylamino)pyrimidin-4(3H)-one + H+ + Diphosphate | cytoplasm | - | ribA2 [SCO6655] | -
hydrogenobyrinic acid a,c-diamide synthase (glutamine-hydrolysing) | 2 ATP + 2 L-Glutamine + H2O + Hydrogenobyrinate → 2 ADP + 2 L-Glutamate + 2 H+ + Hydrogenobyrinate a,c diamide + Diphosphate | cytoplasm | 6.3.5.9 | cobB [SCO1852] | -
Protein pseudoreaction | 0.60978 L-Alanine + 0.10195 L-Arginine + 0.18343 L-Asparagine + 0.18599 L-Aspartate + 0.08069 L-Cysteine + 0.1418 L-Glutamine + 0.25085 L-Glutamate + 0.55317 Glycine + 0.07991 L-Histidine + 0.24831 L-Isoleucine + 0.13981 L-Leucine + 0.0708 L-Lysine + 0.12059 L-Methionine + 0.13521 L-Phenylalanine + 0.37332 L-Proline + 0.21339 L-Serine + 0.26691 L-Threonine + 0.03275 L-Tryptophan + 0.06539 L-Tyrosine + 0.22152 L-Valine → 4.07557 H2O + protein pseudometabolite | cytoplasm | - | - | -
4-hydroxyphenylglycine aminotransferase | 4-Hydroxyphenylglyoxylate + L-Glutamate ⇌ L-4-Hydroxyphenylglycine + 2-Oxoglutarate | cytoplasm | - | SCO3227 | -
2-Oxogluterate dehydrogenase (NADP via ferredoxin) | 2-Oxoglutarate + Coenzyme A + Nicotinamide adenine dinucleotide phosphate → CO2 + Nicotinamide adenine dinucleotide phosphate - reduced + Succinyl-CoA | cytoplasm | - | (SCO4594 and SCO4595 and SCO0681) or (cpkPb [SCO6269] and cpkPa [SCO6270] and SCO0681) | -
glutamate-3-methyltransferase | 5-Methyltetrahydrofolate + L-Glutamate → H+ + L-3-methylglutamic acid + 5,6,7,8-Tetrahydrofolate | cytoplasm | - | SCO3215 | -
UDP-N-acetylmuramoylalanine--D-glutamate ligase | ATP + L-Glutamate + UDP-N-acetylmuramoyl-L-alanine → ADP + H+ + Phosphate + UDP-N-acetylmuramoyl-L-alanyl-D-glutamate | cytoplasm | 6.3.2.9 | murD [SCO2086] | -
trans-hexaprenyltranstransferase | all-trans-Heptaprenyl diphosphate + Isopentenyl diphosphate → all-trans-Octaprenyl diphosphate + Diphosphate | cytoplasm | 2.5.1.30 | SCO4583 | -
trans-octaprenyltranstransferase | Isopentenyl diphosphate + all-trans-Octaprenyl diphosphate → all-trans-Nonaprenyl diphosphate + Diphosphate | cytoplasm | 2.5.1.11 | SCO4583 | -
1L-myo-inositol 2-Acetamido-2-deoxy-D-glucopyranoside synthesis (UDP-GlcNAc) | H2O + 1L-myo-Inositol 1-phosphate + UDP-N-acetyl-D-glucosamine → H+ + 1-O-[2-(Acetylamino)-2-deoxy-alpha-D-glucopyranosyl]-D-myo-Inositol + Phosphate + UDP | cytoplasm | - | mshA [SCO4204] | 16554727
malonyl-[acyl-carrier protein]:L-glutamine amido-ligase (AMP-forming) | ATP + L-Glutamine + H2O + Malonyl-[acyl-carrier protein] → AMP + L-Glutamate + 2 H+ + Malonamoyl-[acyl-carrier protein] + Diphosphate | cytoplasm | - | - | -
Malonyl-[ACP] methyltransferase | S-Adenosyl-L-methionine + Malonyl-[acyl-carrier protein] → S-Adenosyl-L-homocysteine + Malonyl-[acyl-carrier protein] methyl ester | cytoplasm | - | - | -
3-Oxo-glutaryl-[ACP] methyl ester synthase | H+ + Malonyl-[acyl-carrier protein] + Malonyl-[acyl-carrier protein] methyl ester → acyl carrier protein + CO2 + 3-Oxo-glutaryl-[acyl-carrier protein] methyl ester | cytoplasm | - | fabB2 [SCO0548] or fabF [SCO2390] or SCO1266 or fabF3 [SCO3248] | -
murein crosslinking transpeptidase 1A:(A2pm->D-ala) | two linked disacharide pentapeptide murein units (uncrosslinked, middle of chain) → D-Alanine + two disacharide linked murein units, pentapeptide crosslinked tetrapeptide (A2pm->D-ala) (middle of chain) | cytoplasm | - | SCO3847 or SCO5301 or pbp2 [SCO2608] or ftsI [SCO2090] | -
glycerol techoic acid synthesis (D-ala, n=25) | N-Acetyl-D-glucosamine + 25 D-Alanine + 25 ATP + 25 CDPglycerol + UDP-N-acetyl-D-mannosamine → 25 AMP + 25 CMP + glycerol teichoic acid (n=25), unlinked, D-ala substituted + 26 H+ + 25 Diphosphate + UDP | cytoplasm | - | - | -
Cell wall pseudoreaction | 0.003536 glycerol teichoic acid (n=25), unlinked, unsubstituted + 0.003536 glycerol teichoic acid (n=25), unlinked, D-ala substituted + 0.003536 glycerol teichoic acid (n=25), unlinked, glucose substituted + 0.02984 two linked disacharide tetrapeptide murein units (uncrosslinked, middle of chain) + 0.030136 two disacharide linked murein units, tetrapeptide corsslinked tetrapeptide (A2pm->D-ala) (middle of chain) + 0.083227 UDP-N-acetyl-D-glucosamine + 0.166453 UDPgalactose → cell wall pseudometabolite + 0.24968 H+ + 0.24968 UDP | cytoplasm | - | - | -
murein crosslinking transpeptidase 1B:(A2pm->A2pm) | two linked disacharide pentapeptide murein units (uncrosslinked, middle of chain) → D-Alanyl-D-alanine + two disacharide linked murein units, pentapeptide corsslinked tripeptide (A2pm->A2pm) (middle of chain) | cytoplasm | - | SCO3847 or SCO5301 | -
murein crosslinking transpeptidase 1A:(A2pm->D-ala) | three linked disacharide pentapeptide murein units (uncrosslinked, middle of chain) → 2 D-Alanine + three disacharide linked murein units (pentapeptide crosslinked tetrapeptide (A2pm->D-ala) tetrapeptide corsslinked tetrapeptide (A2pm->D-ala)) (middle of chain) | cytoplasm | - | SCO3847 or SCO5301 or pbp2 [SCO2608] or ftsI [SCO2090] | -
murein D,D-carboxypeptidase (murein5px4px4p) | H2O + three disacharide linked murein units (pentapeptide crosslinked tetrapeptide (A2pm->D-ala) tetrapeptide corsslinked tetrapeptide (A2pm->D-ala)) (middle of chain) → D-Alanine + three disacharide linked murein units (tetrapeptide crosslinked tetrapeptide (A2pm->D-ala) & tetrapeptide corsslinked tetrapeptide (A2pm->D-ala)) (middle of chain) | cytoplasm | 3.4.16.4 | ftsI [SCO2090] or pbp2 [SCO2608] or SCO3408 or dacA [SCO3811] or SCO4439 or SCO4847 or SCO6131 or SCO7050 or SCO7521 | -
murein D,D-carboxypeptidase (murein5p5p) | H2O + two linked disacharide pentapeptide murein units (uncrosslinked, middle of chain) → D-Alanine + two linked disacharide pentapeptide and tetrapeptide murein units (uncrosslinked, middle of chain) | cytoplasm | 3.4.16.4 | ftsI [SCO2090] or pbp2 [SCO2608] or SCO3408 or dacA [SCO3811] or SCO4439 or SCO4847 or SCO6131 or SCO7050 or SCO7521 | -
murein D,D-carboxypeptidase (murein5p3p) | H2O + two linked disacharide pentapeptide and tripeptide murein units (uncrosslinked, middle of chain) → D-Alanine + two linked disacharide tetrapeptide and tripeptide murein units (uncrosslinked, middle of chain) | cytoplasm | 3.4.16.4 | ftsI [SCO2090] or pbp2 [SCO2608] or SCO3408 or dacA [SCO3811] or SCO4439 or SCO4847 or SCO6131 or SCO7050 or SCO7521 | -
(E)-4-hydroxy-3-methylbut-2-en-1-yl-diphosphate:oxidized flavodoxin oxidoreductase | Oxidized flavodoxin + 1-hydroxy-2-methyl-2-(E)-butenyl 4-diphosphate + H2O + H+ ⇌ 2-C-methyl-D-erythritol 2,4-cyclodiphosphate + Reduced flavodoxin | cytoplasm | 1.17.7.3 | gcpE [SCO5696] or ispG1 [SCO6767] | -
Maltodextrin glucosidase (maltoheptaose) | H2O + Maltoheptaose → D-Glucose + Maltohexaose | extracellular | - | aml [SCO7019] or amlB [SCO7020] | -
Aldehyde dehydrogenase (NAD+) | ATP + Coenzyme A + Methylmalonate → AMP + (R)-Methylmalonyl-CoA + Diphosphate | cytoplasm | - | SCO2444 | -
MMYSYN1 | Acetyl-CoA + malonyl-MmyA → CO2 + Coenzyme A + acetoacetyl-MmyA | cytoplasm | - | fabH5 [SCP1233B] | -
MMYSYN2 | acetoacetyl-MmyA + pentose intermediate → MmyA + butenolide intermediate | cytoplasm | - | mmyD [SCP1233] | -
MMYSYN3 | butenolide intermediate → methylenomycin C | cytoplasm | - | - | -
MMSYNA | methylenomycin C → methylenomycin A | cytoplasm | - | - | -
MMSYNB | methylenomycin C → CO2 + methylenomycin B | cytoplasm | - | none (spontaneous) | -
Nicotinate phosphoribosyltransferase | H+ + Nicotinate + 5-Phospho-alpha-D-ribose 1-diphosphate → Nicotinate D-ribonucleotide + Diphosphate | cytoplasm | 2.4.2.11 | SCO0171 or SCO2917 | -
5'-nucleotidase (dIMP) | dIMP + H2O → Deoxyinosine + Phosphate | extracellular | 3.1.3.5 | SCO4152 | -
ornithine N-hydroxylase (NADPH) | Nicotinamide adenine dinucleotide phosphate - reduced + O2 + Ornithine → N5-hydroxy-L-ornithine + Nicotinamide adenine dinucleotide phosphate + H2O | cytoplasm | 1.14.13.196 | SCO0498 or SCO6434 | -
phosphoadenylyl-sulfate reductase (mycothiol) | 2 mycothiol (reduced) + 3'-Phosphoadenylyl sulfate → 2 H+ + Mycothione + Adenosine 3',5'-bisphosphate + Sulfite | cytoplasm | 1.8.4.8 | cysH [SCO6100] | -
phosphinothricin N-acetyltransferase | L-phosphinothricin + Acetyl-CoA → N-acetylphosphinothricin + Coenzyme A + H+ | cytoplasm | 2.3.1.183 | bar [SCO3203] | -
Pyridoxal 5-phosphate synthase | Dihydroxyacetone phosphate + L-Glutamine + D-Ribulose 5-phosphate → L-Glutamate + 3 H2O + H+ + Phosphate + Pyridoxal 5'-phosphate | cytoplasm | - | pdxT [SCO1522] and pdxS [SCO1523] | -
L-prolyladenylate synthase | ATP + H+ + L-Proline → Diphosphate + L-prolyl-AMP | cytoplasm | - | redM [SCO5891] | -
L-prolyladenylate-PCP transaminoacylase | peptidyl carrier protein (redO) + L-prolyl-AMP → AMP + H+ + L-prolyl-[peptidyl carrier protein] (redO) | cytoplasm | - | redO [SCO5889] | -
L-prolyl-RedO oxidase | 2 Flavin adenine dinucleotide oxidized + L-prolyl-[peptidyl carrier protein] (redO) → 2 Flavin adenine dinucleotide reduced + H+ + L-pyrrolyl-[peptidyl carrier protein] (redO) | cytoplasm | - | redW [SCO5879] | -
pyrrole-2-carboxyl intermediate transferase | redX-ketoacyl synthases domain + L-pyrrolyl-[peptidyl carrier protein] (redO) → peptidyl carrier protein (redO) + L-pyrrolyl-redX-ketoacyl synthases domain | cytoplasm | - | redX [SCO5878] | -
peptidyl-carrier-protein phosphodiesterase (redO) | peptidyl carrier protein (redO) + H2O → Apo-[acyl-carrier-protein] + H+ + Pantetheine 4'-phosphate | cytoplasm | 3.1.4.14 | azoR [SCO0046] | -
peptidyl-carrier protein synthase (redO) | Apo-[acyl-carrier-protein] + Coenzyme A → peptidyl carrier protein (redO) + H+ + Adenosine 3',5'-bisphosphate | cytoplasm | 2.7.8.7 | redU [SCO5883] | -
beta-keto-beta-pyrrolyl-propanoyl-[acyl-carrier-protein] synthase | H+ + Malonyl-[acyl-carrier protein] (specific to RED(redN)) + L-pyrrolyl-redX-ketoacyl synthases domain → redX-ketoacyl synthases domain + CO2 + beta-keto-beta-pyrrolyl-propanoyl-[acyl-carrier-protein] (redN) | cytoplasm | - | redX [SCO5878] and redN [SCO5890] | -
L-serine acyltransferase/alpha-oxoamine synthase | beta-keto-beta-pyrrolyl-propanoyl-[acyl-carrier-protein] (redN) + L-Serine → acyl carrier protein (specific to RED(redN)) + CO2 + H2O + 4-Hydroxy-2,2'-bipyrrole-5-methanol | cytoplasm | - | redN [SCO5890] | -
4-hydroxy-2,2'-bipyrrole-5-methanol methyltransferase | S-Adenosyl-L-methionine + 4-Hydroxy-2,2'-bipyrrole-5-methanol → S-Adenosyl-L-homocysteine + H+ + 4-methoxy-2,2'-bipyrrole-5-methanol | cytoplasm | - | redI [SCO5895] | -
4-methoxy-2,2'-bipyrrole-5-methanol dehydrogenase | 4-methoxy-2,2'-bipyrrole-5-methanol + Nicotinamide adenine dinucleotide → H+ + 4-Methoxy-2,2'-bipyrrole-5-carbaldehyde + Nicotinamide adenine dinucleotide - reduced | cytoplasm | - | - | -
R11662 | 2-Methyl-3-n-amyl-pyrrole + ATP + 4-Methoxy-2,2'-bipyrrole-5-carbaldehyde → Prodigiosin + ADP + Phosphate | cytoplasm | - | redH [SCO5896] | -
undecylprodigiosin synthase | ATP + H2O + 4-Methoxy-2,2'-bipyrrole-5-carbaldehyde + 2-Undecylpyrrole → AMP + 2 H+ + 2 Phosphate + undecylprodigiosin | cytoplasm | - | redH [SCO5896] | -
4-hydroxy-2,2'-bipyrrole-5-methanal:NAD+ oxidoreductase | 4-Hydroxy-2,2'-bipyrrole-5-methanol + Nicotinamide adenine dinucleotide → H+ + 4-Hydroxy-2,2'-bipyrrole-5-carbaldehyde + Nicotinamide adenine dinucleotide - reduced | cytoplasm | - | redV [SCO5882] | -
ribonucleoside-diphosphate reductase (ADP) (mycothiol) | ADP + 2 mycothiol (reduced) → dADP + H2O + Mycothione | cytoplasm | 1.17.4.1 | (nrdM [SCO5225] and nrdL [SCO5226]) or nrdJ [SCO5805] | -
ribonucleoside-diphosphate reductase (GDP) (mycothiol) | GDP + 2 mycothiol (reduced) → dGDP + H2O + Mycothione | cytoplasm | 1.17.4.1 | (nrdM [SCO5225] and nrdL [SCO5226]) or nrdJ [SCO5805] | -
ribonucleoside-diphosphate reductase (CDP) (mycothiol) | CDP + 2 mycothiol (reduced) → dCDP + H2O + Mycothione | cytoplasm | 1.17.4.1 | (nrdM [SCO5225] and nrdL [SCO5226]) or nrdJ [SCO5805] | -
ribonucleoside-diphosphate reductase (UDP) (mycothiol) | 2 mycothiol (reduced) + UDP → dUDP + H2O + Mycothione | cytoplasm | 1.17.4.1 | (nrdM [SCO5225] and nrdL [SCO5226]) or nrdJ [SCO5805] | -
D-sorbitol oxidase | O2 + D-Sorbitol → D-Fructose + Hydrogen peroxide | cytoplasm | - | aldo [SCO6147] | -
Triacylglycerol synthase (n-C12:0) | 1,2-Diacyl-sn-glycerol (didodecanoyl, n-C12:0) + Dodecanoyl-[acyl-carrier protein] → acyl carrier protein + Triacylglycerol (tridodecanoyl, n-C12:0) | cytoplasm | 2.3.1.20 | - | -
Triacylglycerol synthase (n-C14:0) | 1,2-Diacyl-sn-glycerol (ditetradecanoyl, n-C14:0) + Tetradecanoyl-[acp] → acyl carrier protein + Triacylglycerol (tritetradecanoyl, n-C14:0) | cytoplasm | 2.3.1.20 | - | -
Triacylglycerol synthase (n-C14:1) | 1,2-Diacyl-sn-glycerol (ditetradec-7-enoyl, n-C14:1) + cis-tetradec-7-enoyl-[acyl-carrier protein] (n-C14:1) → acyl carrier protein + Triacylglycerol (tritetradec-7-enoyl, n-C14:1) | cytoplasm | 2.3.1.20 | - | -
Triacylglycerol synthase (n-C16:0) | 1,2-Diacyl-sn-glycerol (dihexadecanoyl, n-C16:0) + Hexadecanoyl-[acp] → acyl carrier protein + Triacylglycerol (trihexadecanoyl, n-C16:0) | cytoplasm | 2.3.1.20 | - | -
Triacylglycerol synthase (n-C16:1) | 1,2-Diacyl-sn-glycerol (dihexadec-9-enoyl, n-C16:1) + cis-hexadec-9-enoyl-[acyl-carrier protein] (n-C16:1) → acyl carrier protein + Triacylglycerol (trihexadec-9-enoyl, n-C16:1) | cytoplasm | 2.3.1.20 | - | -
Triacylglycerol synthase (n-C18:0) | 1,2-Diacyl-sn-glycerol (dioctadecanoyl, n-C18:0) + Octadecanoyl-ACP (n-C18:0ACP) → acyl carrier protein + Triacylglycerol (trioctadecanoyl, n-C18:0) | cytoplasm | 2.3.1.20 | - | -
Triacylglycerol synthase (n-C18:1) | 1,2-Diacyl-sn-glycerol (dioctadec-11-enoyl, n-C18:1) + cis-octadec-11-enoyl-[acyl-carrier protein] (n-C18:1) → acyl carrier protein + Triacylglycerol (trioctadec-11-enoyl, n-C18:1) | cytoplasm | 2.3.1.20 | - | -
glycerol teichoic acid synthesis (no sub, n=25) | N-Acetyl-D-glucosamine + 25 CDPglycerol + UDP-N-acetyl-D-mannosamine → 25 CMP + glycerol teichoic acid (n=25), unlinked, unsubstituted + 26 H+ + UDP | cytoplasm | - | - | -
glycerol teichoic acid synthesis (n=25, glucose sub) | N-Acetyl-D-glucosamine + 25 CDPglycerol + UDP-N-acetyl-D-mannosamine + 25 UDPglucose → 25 CMP + glycerol teichoic acid (n=25), unlinked, glucose substituted + 51 H+ + 26 UDP | cytoplasm | - | - | -
uroporphyrin-III methyltransferase | S-Adenosyl-L-methionine + Uroporphyrinogen I → S-Adenosyl-L-homocysteine + H+ + Precorrin 1 | cytoplasm | 2.1.1.107 | SCO1553 or SCO3317 | -
xylitol oxidase | O2 + Xylitol → Hydrogen peroxide + D-Xylulose | cytoplasm | 1.1.3.41 | aldo [SCO6147] | -
L-aspartate oxidase | L-Aspartate + Menaquinone 9 → Iminoaspartate + Menaquinol 9 | cytoplasm | 1.4.3.16 | nadB [SCO3382] | -
fumarate reductase (menaquione-9) | Fumarate + Menaquinol 9 → Menaquinone 9 + Succinate | cytoplasm | 1.3.99.1 | sdhA [SCO0923] and SCO0922 and SCO0924 | -
4-hydroxymandelate oxidase | (S)-4-Hydroxymandelate + Menaquinone 9 → 4-Hydroxyphenylglyoxylate + Menaquinol 9 | cytoplasm | - | SCO3228 | -
Butyryl-CoA dehydrogenase | Isobutyryl-CoA + Menaquinone 9 → 2-Methylprop-2-enoyl-CoA + Menaquinol 9 | cytoplasm | 1.3.99.3 | SCO1690 or acdB [SCO2774] or acdH3 [SCO6787] | -
L-Lactate dehydrogenase (menaquinone) | L-Lactate + Menaquinone 9 → Menaquinol 9 + Pyruvate | cytoplasm | 1.1.2.3 | SCO0763 or (SCO0815 and SCO0816 and SCO0817) | -
pyruvate dehydrogenase (acetyl-transferring) | H+ + lipoamide + Pyruvate → S-Acetyldihydrolipoamide + CO2 | cytoplasm | 1.2.4.1 | aceE1 [SCO2183] or aceE2 [SCO2371] or aceE3 [SCO7124] or SCO1269 or SCO1270 or bkdB1 [SCO3816] or bkdA1 [SCO3817] or bkdB2 [SCO3830] or bkdA2 [SCO3831] | -
Butyryl-CoA dehydrogenase | Isovaleryl-CoA + Menaquinone 9 → 3-Methylbut-2-enoyl-CoA + Menaquinol 9 | cytoplasm | 1.3.99.3 | SCO1690 or acdB [SCO2774] or acdH3 [SCO6787] | -
Ubiquinol:ferricytochrome-c oxidoreductase | 2 Ferricytochrome c + ubiquinol-8 ⇌ 2 Ferrocytochrome c + Ubiquinone | cytoplasm | - | (qcrC [SCO2150] and qcrA [SCO2149] and qcrB2 [SCO7236]) or (qcrC [SCO2150] and qcrA [SCO2149] and qcrB [SCO2148]) or (qcrC [SCO2150] and qcrA [SCO2149] and qrcB2 [SCO7120]) | -
cytochrome aa3 oxidase (2 protons) | 2 Ferrocytochrome c + 0.5 O2 → 2 Ferricytochrome c + H2O | cytoplasm | 1.9.3.1 | (ctaB [SCO1934] and cox [SCO2156] and ctaD [SCO7234] and cox3 [SCO2151] and SCO1930 and ctaF [SCO2154]) or (ctaB [SCO1934] and cox [SCO2156] and cox1 [SCO2155] and cox3 [SCO2151] and SCO1930 and ctaF [SCO2154]) | -
ATP:[L-glutamate:ammonia ligase (ADP-forming)] adenylyltransferase | ATP + [L-Glutamate:ammonia ligase (ADP-forming)] → Adenylyl-[L-glutamate:ammonia ligase (ADP-forming)] + Diphosphate | cytoplasm | 2.7.7.42 | glnE [SCO2234] | -
[L-glutamate:ammonia ligase (ADP-forming)]-O4-(5'-adenylyl)-L-tyrosine:phosphate adenylyltransferase | Adenylyl-[L-glutamate:ammonia ligase (ADP-forming)] + Phosphate → ADP + [L-Glutamate:ammonia ligase (ADP-forming)] | cytoplasm | 2.7.7.89 | glnE [SCO2234] | -
acyl-[acyl-carrier-protein] synthetase  (n-C12:0) | acyl carrier protein (specific to RED(redL)) + ATP + Dodecanoate (n-C12:0) → AMP + Dodecanoyl-ACP (n-C12:0ACP) (redL) + Diphosphate | cytoplasm | 6.2.1.20 | redL [SCO5892] | -
3-oxoacyl-[acyl-carrier-protein] synthase (n-C14:0) | Dodecanoyl-ACP (n-C12:0ACP) (redL) + H+ + Malonyl-CoA → 3-Oxotetradecanoyl-[acyl-carrier protein] + CO2 + Coenzyme A | cytoplasm | 2.3.1.179 | redL [SCO5892] | -
glycine acyltransferase/alpha-oxoamine synthase | 3-Oxotetradecanoyl-[acyl-carrier protein] + Glycine → acyl carrier protein (specific to RED(redL)) + CO2 + H2O + 4-Keto-2-undecylpyrroline | cytoplasm | - | redL [SCO5892] | -
dodecanoyl imtermediate transferase | acyl carrier protein (specific to RED(redL)) + Dodecanoyl-ACP (n-C12:0ACP) (redQ) → acyl carrier protein (specific to RED(redQ)) + Dodecanoyl-ACP (n-C12:0ACP) (redL) | cytoplasm | - | redL [SCO5892] | -
2-undecyl-4-pyrrolinone reductase/dehydratase | H+ + Nicotinamide adenine dinucleotide - reduced + 4-Keto-2-undecylpyrroline → H2O + Nicotinamide adenine dinucleotide + 2-Undecylpyrrole | cytoplasm | - | redK [SCO5893] | -
4-keto-2-undecylpyrroline, NADPH: oxidoreductase | H+ + Nicotinamide adenine dinucleotide phosphate - reduced + 4-Keto-2-undecylpyrroline → H2O + Nicotinamide adenine dinucleotide phosphate + 2-Undecylpyrrole | cytoplasm | - | redK [SCO5893] | -